Arginine and proline metabolism - Bordetella pertussis B1917
KEGG pathway bpet00330
Organism: Bordetella pertussis B1917 (Prokaryotes > Bacteria > Betaproteobacteria > Bordetella)
The steps and any description are KEGG's general ones. This genome's genes are matched to them by orthology.
Class: Metabolism > Amino acid metabolism

[Proline biosynthesis, glutamate => proline (module M00015, complete in this genome)]
1) L-Glutamate => L-Glutamyl 5-phosphate. ATP + L-Glutamate <=> ADP + L-Glutamyl 5-phosphate (R00239, EC 2.7.2.11). Catalysed by glutamate 5-kinase: proB (B1917_3078).
2) L-Glutamyl 5-phosphate => L-Glutamate 5-semialdehyde. L-Glutamate 5-semialdehyde + Orthophosphate + NADP+ <=> L-Glutamyl 5-phosphate + NADPH + H+ (R03313, EC 1.2.1.41). Catalysed by glutamate-5-semialdehyde dehydrogenase: proA (B1917_1819).
3) L-Glutamate 5-semialdehyde <=> (S)-1-Pyrroline-5-carboxylate. L-Glutamate 5-semialdehyde <=> (S)-1-Pyrroline-5-carboxylate + H2O (R03314). Non-enzymatic.
4) (S)-1-Pyrroline-5-carboxylate <=> L-Proline. L-Proline + NADP+ <=> (S)-1-Pyrroline-5-carboxylate + NADPH + H+ (R01251, EC 1.5.1.2). Catalysed by pyrroline-5-carboxylate reductase: proC (B1917_2572).

[Proline degradation, proline => glutamate (module M00970, complete in this genome)]
1) L-Proline => (S)-1-Pyrroline-5-carboxylate. L-Proline + Quinone <=> (S)-1-Pyrroline-5-carboxylate + Hydroquinone (R01253, EC 1.5.5.2). Catalysed by RHH-type transcriptional regulator, proline utilization regulon repressor / proline dehydrogenase / delta 1-pyrroline-5-carboxylate dehydrogenase: putA (B1917_1103).
2) (S)-1-Pyrroline-5-carboxylate <=> L-Glutamate 5-semialdehyde. L-Glutamate 5-semialdehyde <=> (S)-1-Pyrroline-5-carboxylate + H2O (R03314). Non-enzymatic.
3) L-Glutamate 5-semialdehyde => L-Glutamate. L-Glutamate 5-semialdehyde + NADP+ + H2O <=> L-Glutamate + NADPH + H+ (R13148, EC 1.2.1.88). Catalysed by 1-pyrroline-5-carboxylate dehydrogenase: B1917_3390; RHH-type transcriptional regulator, proline utilization regulon repressor / proline dehydrogenase / delta 1-pyrroline-5-carboxylate dehydrogenase: putA.

[Proline metabolism (module M00972, partly present)]
1) L-Ornithine <=> L-Glutamate 5-semialdehyde. L-Ornithine + 2-Oxoglutarate <=> L-Glutamate 5-semialdehyde + L-Glutamate (R00667, EC 2.6.1.13). Catalysed by ornithine--oxo-acid transaminase: rocD (B1917_3516).
2) L-Glutamate 5-semialdehyde <=> (S)-1-Pyrroline-5-carboxylate. L-Glutamate 5-semialdehyde <=> (S)-1-Pyrroline-5-carboxylate + H2O (R03314). Non-enzymatic.
3) (S)-1-Pyrroline-5-carboxylate <=> L-Proline. L-Proline + NAD+ <=> (S)-1-Pyrroline-5-carboxylate + NADH + H+ (R01248, EC 1.5.1.2). Catalysed by pyrroline-5-carboxylate reductase: proC. Alternatively: Reaction R01251 (proC), as in step 4 of module M00015.
4) L-Proline => (S)-1-Pyrroline-5-carboxylate. Reaction R01253 (putA), as in step 1 of module M00970.

[Polyamine biosynthesis, arginine => agmatine => putrescine => spermidine (module M00133, partly present)]
1) L-Arginine => Agmatine. L-Arginine <=> Agmatine + CO2 (R00566, EC 4.1.1.19). Catalysed by arginine decarboxylase: B1917_0194.
2) Agmatine => Putrescine. Agmatine + H2O <=> Putrescine + Urea (R01157, EC 3.5.3.11). Catalysed by agmatinase: B1917_1453.
3) New starting compound: S-Adenosyl-L-methionine => S-Adenosylmethioninamine. Reaction R00178. No gene is listed for this step.
4) S-Adenosylmethioninamine + Putrescine => Spermidine. Reaction R01920. No gene is listed for this step.

[Further reactions]
N4-Acetylaminobutanal => 4-Acetamidobutanoate. N4-Acetylaminobutanal + NAD+ + H2O <=> 4-Acetamidobutanoate + NADH + H+ (R05050, EC 1.2.1.3). Catalysed by aldehyde dehydrogenase (NAD+): B1917_3598.
gamma-Glutamyl-gamma-aminobutyraldehyde => 4-(L-gamma-Glutamylamino)butanoate. gamma-Glutamyl-gamma-aminobutyraldehyde + NAD+ + H2O <=> 4-(L-gamma-Glutamylamino)butanoate + NADH + H+ (R07417, EC 1.2.1.99). Catalysed by 4-(gamma-glutamylamino)butanal dehydrogenase: B1917_2211.
gamma-Glutamyl-gamma-aminobutyraldehyde => 4-(L-gamma-Glutamylamino)butanoate. gamma-Glutamyl-gamma-aminobutyraldehyde + NADP+ + H2O <=> 4-(L-gamma-Glutamylamino)butanoate + NADPH + H+ (R07418, EC 1.2.1.99). Catalysed by 4-(gamma-glutamylamino)butanal dehydrogenase: B1917_2211.
L-Arginine => L-Ornithine. L-Arginine + H2O <=> L-Ornithine + Urea (R00551, EC 3.5.3.1). Catalysed by arginase: B1917_3517.
4-Guanidinobutanamide => 4-Guanidinobutanoate. 4-Guanidinobutanamide + H2O <=> 4-Guanidinobutanoate + Ammonia (R03180, EC 3.5.1.4). Catalysed by amidase: B1917_3101, B1917_3567, B1917_1817.
4-Aminobutyraldehyde => 4-Aminobutanoate. 4-Aminobutyraldehyde + NADP+ + H2O <=> 4-Aminobutanoate + NADPH + H+ (R01986, EC 1.2.1.3). Catalysed by aldehyde dehydrogenase (NAD+): B1917_3598.
4-Aminobutyraldehyde => 4-Aminobutanoate. 4-Aminobutyraldehyde + NAD+ + H2O <=> 4-Aminobutanoate + NADH + H+ (R02549, EC 1.2.1.3). Catalysed by aldehyde dehydrogenase (NAD+): B1917_3598.
Carboxyspermidine => Spermidine. Carboxyspermidine <=> Spermidine + CO2 (R09081, EC 4.1.1.96). Catalysed by carboxynorspermidine decarboxylase: nspC (B1917_3093).
N-Methylhydantoin <=> N-Carbamoylsarcosine. ATP + N-Methylhydantoin + 2 H2O <=> ADP + Orthophosphate + N-Carbamoylsarcosine (R03187, EC 3.5.2.14). Catalysed by N-methylhydantoinase A: hyuA (B1917_2988), hyuA (B1917_3070); N-methylhydantoinase B: hyuB (B1917_2987), hyuB (B1917_3069).
L-Glutamate 5-semialdehyde => L-Glutamate. L-Glutamate 5-semialdehyde + NAD+ + H2O <=> L-Glutamate + NADH + H+ (R00245, EC 1.2.1.88). Catalysed by 1-pyrroline-5-carboxylate dehydrogenase: B1917_3390; RHH-type transcriptional regulator, proline utilization regulon repressor / proline dehydrogenase / delta 1-pyrroline-5-carboxylate dehydrogenase: putA.
(S)-1-Pyrroline-5-carboxylate => L-Glutamate. (S)-1-Pyrroline-5-carboxylate + NAD+ + 2 H2O <=> L-Glutamate + NADH + H+ (R00707, EC 1.2.1.88). Catalysed by 1-pyrroline-5-carboxylate dehydrogenase: B1917_3390; RHH-type transcriptional regulator, proline utilization regulon repressor / proline dehydrogenase / delta 1-pyrroline-5-carboxylate dehydrogenase: putA.
L-1-Pyrroline-3-hydroxy-5-carboxylate => Hydroxyproline. Hydroxyproline + NAD+ <=> L-1-Pyrroline-3-hydroxy-5-carboxylate + NADH + H+ (R03291, EC 1.5.1.2). Catalysed by pyrroline-5-carboxylate reductase: proC.
L-1-Pyrroline-3-hydroxy-5-carboxylate => Hydroxyproline. Hydroxyproline + NADP+ <=> L-1-Pyrroline-3-hydroxy-5-carboxylate + NADPH + H+ (R03293, EC 1.5.1.2). Catalysed by pyrroline-5-carboxylate reductase: proC.
L-4-Hydroxyglutamate semialdehyde => L-erythro-4-Hydroxyglutamate. L-erythro-4-Hydroxyglutamate + NADH + H+ <=> L-4-Hydroxyglutamate semialdehyde + NAD+ + H2O (R05051, EC 1.2.1.88). Catalysed by 1-pyrroline-5-carboxylate dehydrogenase: B1917_3390; RHH-type transcriptional regulator, proline utilization regulon repressor / proline dehydrogenase / delta 1-pyrroline-5-carboxylate dehydrogenase: putA.
L-erythro-4-Hydroxyglutamate => (4R)-4-Hydroxy-2-oxoglutarate. L-erythro-4-Hydroxyglutamate + 2-Oxoglutarate <=> (4R)-4-Hydroxy-2-oxoglutarate + L-Glutamate (R05052, EC 2.6.1.1). Catalysed by aspartate aminotransferase: aspC (B1917_2670).
L-erythro-4-Hydroxyglutamate => (4R)-4-Hydroxy-2-oxoglutarate. D-Aspartate + (4R)-4-Hydroxy-2-oxoglutarate <=> Oxaloacetate + L-erythro-4-Hydroxyglutamate (R05053, EC 2.6.1.21). Catalysed by D-alanine transaminase: B1917_0108, B1917_3054.
L-1-Pyrroline-3-hydroxy-5-carboxylate => L-erythro-4-Hydroxyglutamate. L-1-Pyrroline-3-hydroxy-5-carboxylate + NAD+ + 2 H2O <=> L-erythro-4-Hydroxyglutamate + NADH + H+ (R04444, EC 1.2.1.88). Catalysed by 1-pyrroline-5-carboxylate dehydrogenase: B1917_3390; RHH-type transcriptional regulator, proline utilization regulon repressor / proline dehydrogenase / delta 1-pyrroline-5-carboxylate dehydrogenase: putA.
L-1-Pyrroline-3-hydroxy-5-carboxylate => L-erythro-4-Hydroxyglutamate. L-1-Pyrroline-3-hydroxy-5-carboxylate + NADP+ + 2 H2O <=> L-erythro-4-Hydroxyglutamate + NADPH + H+ (R04445, EC 1.2.1.88). Catalysed by 1-pyrroline-5-carboxylate dehydrogenase: B1917_3390; RHH-type transcriptional regulator, proline utilization regulon repressor / proline dehydrogenase / delta 1-pyrroline-5-carboxylate dehydrogenase: putA.
Peptide => L-Proline. Peptide + H2O <=> L-Proline + Peptide (R00135, EC 3.4.11.5). Catalysed by proline iminopeptidase: B1917_3702.
Carboxynorspermidine => Norspermidine. Carboxynorspermidine <=> Norspermidine + CO2 (R09082, EC 4.1.1.96). Catalysed by carboxynorspermidine decarboxylase: nspC.

[Modules complete in this genome]
Proline biosynthesis, glutamate => proline (M00015)
Proline degradation, proline => glutamate (M00970)
